155 (SBRG/bigg_models): Cysteine Metabolism
Organism: Escherichia coli str. K-12 substr. MG1655
13 reactions and 25 genes.

1. Alanyl aminopeptidase (cys-gly), EC 3.4.11.1, 3.4.11.2, 3.4.11.23
   H2O + Cys-Gly => L-Cysteine + Glycine  (cytosol)
   Genes: pepD [b0237] or pepN [b0932] or pepA [b4260] or pepB [b2523]

2. Cysteine Desulfhydrase, EC 4.4.1.1, 4.4.1.28, 4.4.1.8
   L-Cysteine + H2O => Ammonium + Hydrogen sulfide + Pyruvate  (cytosol)
   Genes: tnaA [b3708] or metC [b3008]

3. Cysteine synthase, EC 2.5.1.47, 2.5.1.65
   O-Acetyl-L-serine + Hydrogen sulfide => H+ + L-Cysteine + Acetate  (cytosol)
   Genes: cysK [b2414] or cysM [b2421]

4. D-cysteine desulfhydrase, EC 4.4.1.15
   D-Cysteine + H2O => Ammonium + Pyruvate + Hydrogen sulfide  (cytosol)
   Genes: dcyD [b1919]

5. L-cysteine sulfinic acid desulfurase, EC 4.1.1.12, 4.4.1.1
   2 H+ + 3-Sulfino-L-alanine => L-Alanine + sulfur dioxide  (cytosol)
   Genes: csdA [b2810]

6. 3-mercaptopyruvate sulfurtransferase, EC 2.8.1.2
   Hydrogen cyanide + Mercaptopyruvate => H+ + Pyruvate + Thiocyanate  (cytosol)
   Genes: sseA [b2521]

7. Sulfate adenyltransferase, EC 2.7.7.4
   Sulfate + GTP + ATP + H2O => Diphosphate + GDP + Adenosine 5'-phosphosulfate + Phosphate  (cytosol)
   Genes: cysN [b2751] and cysD [b2752]

8. Adenylyl-sulfate kinase, EC 2.7.1.25
   ATP + Adenosine 5'-phosphosulfate => ADP + 3'-Phosphoadenylyl sulfate + H+  (cytosol)
   Genes: cysC [b2750]

9. Phosphoadenylyl-sulfate reductase (thioredoxin), EC 1.8.4.8
   Reduced thioredoxin + 3'-Phosphoadenylyl sulfate => 2 H+ + Sulfite + Oxidized thioredoxin + Adenosine 3',5'-bisphosphate  (cytosol)
   Genes: (cysH [b2762] and trxC [b2582]) or (cysH [b2762] and trxA [b3781])

10. 3',5'-bisphosphate nucleotidase, EC 3.1.3.7, 3.1.3.97
   H2O + Adenosine 3',5'-bisphosphate => Phosphate + AMP  (cytosol)
   Genes: cysQ [b4214]

11. SULRi
   3 NADPH + Sulfite + 5 H+ => Hydrogen sulfide + 3 NADP+ + 3 H2O  (cytosol)
   Genes: cysI [b2763] and cysJ [b2764]

12. Phosphoadenylyl-sulfate reductase (glutaredoxin), EC 1.8.4.8
   glutaredoxin (reduced) + 3'-Phosphoadenylyl sulfate => 2 H+ + Sulfite + glutaredoxin (oxidized) + Adenosine 3',5'-bisphosphate  (cytosol)
   Genes: (cysH [b2762] and grxA [b0849]) or (cysH [b2762] and grxB [b1064]) or (cysH [b2762] and grxD [b1654]) or (cysH [b2762] and grxC [b3610])

13. Serine O-acetyltransferase, EC 2.3.1.30
   L-Serine + Acetyl-CoA <=> O-Acetyl-L-serine + CoA  (cytosol)
   Genes: cysE [b3607]

Genes: cysC, pepD, pepN, pepA, pepB, cysQ, dcyD, tnaA, metC, cysK, cysM, csdA, sseA, cysH, trxC, trxA, grxA, grxB, grxD, grxC, cysN, cysD, cysE, cysI, cysJ